KBase model GCF_001013905.1: Inositol phosphate metabolism
Organism: Streptomyces leeuwenhoekii
7 reactions and 8 genes.
The model file names no subsystems; reactions are grouped by the subsystem or pathway that their identifiers have in BiGG, VMH, KEGG or MetaCyc, so a group may be only a fragment of its pathway.

reaction | equation | compartment | EC | gene rule | PMID
1D-myo-Inositol 1-phosphate phosphohydrolase | H2O + Inositol 1-phosphate → Phosphate + L-Inositol | cytosol | 3.1.3.25 | ABM27_RS10260 | -
myo-Inositol-1-phosphate synthase | Inositol 1-phosphate ⇌ D-glucose-6-phosphate | cytosol | - | ABM27_RS07125 and ABM27_RS02130 and ABM27_RS19200 | -
2-Deoxy-5-keto-D-gluconic acid 6-phosphate Dihydroxyacetone phosphate-lyase | DKHP ⇌ Glycerone-phosphate + 3-Oxopropanoate | cytosol | 4.1.2.29 | ABM27_RS05560 | -
1D-myo-Inositol 4-phosphate phosphohydrolase | H2O + Inositol 4-phosphate → Phosphate + L-Inositol | cytosol | 3.1.3.25 | ABM27_RS10260 | -
2,4,6/3,5-Pentahydroxycyclohexanone hydro-lyase | 2-Inosose → H2O + DKDI | cytosol | 4.2.1.44 | ABM27_RS05555 | -
3D-(3,5/4)-Trihydroxycyclohexane-1,2-dione acylhydrolase (decyclizing) | H2O + DKDI → H+ + 5-Deoxy glucuronic acid | cytosol | 3.7.1.-, 3.7.1.22 | ABM27_RS05570 | -
5-Deoxy-glucuranate isomerase | 5-Deoxy glucuronic acid ⇌ DKH | cytosol | 5.3.1.- | ABM27_RS05565 | -